One subsystem of 29347.0 (lanl/friendlyNets), a genome-scale metabolic model of [Clostridium] scindens: 10 reactions and 18 genes.
The model file names no subsystems; reactions are grouped by the subsystem or pathway that their identifiers have in BiGG, VMH, KEGG or MetaCyc, so a group may be only a fragment of its pathway.

reaction | equation | compartment | EC | gene rule | PMID
UDPglucose 4-epimerase | UDP-glucose <-> UDP-galactose | cytosol | 5.1.3.2 | QYX27291.1 or QYX25931.1 or QYX25947.1 or QYX28705.1 | -
UDP-D-galactopyranose furanomutase | UDP-galactose <-> UDP-D-galacto-1,4-furanose | cytosol | 5.4.99.9 | QYX26043.1 | -
UDPglucose:alpha-D-galactose-1-phosphate uridylyltransferase | UDP-glucose + D-Galactose 1-phosphate <-> UDP-galactose + Glucose-1-phosphate | cytosol | 2.7.7.12 | QYX27825.1 | -
sucrose glucohydrolase | Sucrose + H2O -> D-Glucose + D-Fructose | cytosol | 3.2.1.10, 3.2.1.20, 3.2.1.48 | QYX26728.1 or QYX27207.1 or QYX26047.1 | -
Galactitol-1-phosphate:NAD oxidoreductase | NAD + Galactitol 1-phosphate <-> NADH + H+ + D-Tagatose 6-phosphate | cytosol | 1.1.1.-, 1.1.1.251 | QYX26673.1 or QYX26365.1 | -
ATP:D-tagatose-6-phosphate 1-phosphotransferase | D-Tagatose 6-phosphate + ATP -> D-Tagatose 1,6-biphosphate + ADP + H+ | cytosol | 2.7.1.11, 2.7.1.144, 2.7.1.56 | QYX27389.1 or QYX26287.1 or QYX28890.1 or QYX27191.1 | -
D-tagatose 1,6-bisphosphate D-glyceraldehyde-3-phosphate-lyase (glycerone-phosphate-forming) | D-Tagatose 1,6-biphosphate <-> Glycerone-phosphate + Glyceraldehyde3-phosphate | cytosol | 4.1.2.40 | QYX26675.1 | -
N-Acetyl-D-galactosamine 6-phosphate amidohydrolase | N-Acetyl-D-galactosamine 6-phosphate + H2O <-> D-Galactosamine 6-phosphate + Acetate | cytosol | 3.5.1.25 | QYX27998.1 | -
ATP:D-galactose 1-phosphotransferase | ATP + Galactose -> ADP + H+ + D-Galactose 1-phosphate | cytosol | 2.7.1.6 | QYX27824.1 | -
UTP:alpha-D-galactose-1-phosphate uridylyltransferase | D-Galactose 1-phosphate + UTP -> PPi + UDP-galactose | cytosol | 2.7.7.10 | QYX27825.1 | -

Subsystem: Galactose metabolism